One subsystem of AGORA2 Staphylococcus aureus M0944, a genome-scale metabolic model of Staphylococcus aureus M0944, version 2.01: 10 reactions and 10 genes.

- L-Glutamate 1-semialdehyde <=> 5-Amino-4-oxopentanoate in the cytosol. glutamate-1-semialdehyde aminotransferase (EC 5.4.3.8), encoded by U3S_RS12315 or U3S_RS11100.
- 2 5-Amino-4-oxopentanoate => 2 Water + proton + Porphobilinogen in the cytosol. Porphobilinogen Synthase (EC 4.2.1.24), encoded by U3S_RS11105.
- Water + 4 Porphobilinogen => Hydroxymethylbilane + 4 Ammonium in the cytosol. Hydroxymethylbilane Synthase (EC 2.5.1.61, 4.3.1.8), encoded by U3S_RS11115.
- Hydroxymethylbilane => Water + Uroporphyrinogen III in the cytosol. Uroporphyrinogen-Iii Synthase (EC 4.2.1.75), encoded by U3S_RS11110.
- 4 proton + Uroporphyrinogen III => 4 Carbon dioxide + Coproporphyrinogen III in the cytosol. Uroporphyrinogen Decarboxylase (Uroporphyrinogen Iii) (EC 4.1.1.37), encoded by U3S_RS12025.
- Coproporphyrinogen III + 2 proton + O2 => 2 Carbon dioxide + 2 Water + Protoporphyrinogen IX in the cytosol. Coproporphyrinogen Oxidase (O2 Required) (EC 1.3.3.3), encoded by U3S_RS10645.
- 3 O2 + 2 Protoporphyrinogen IX => 6 Water + 2 Protoporphyrin in the cytosol. protoporphyrin hydrolase (EC 1.3.3.4), encoded by U3S_RS12015.
- Fe2+ + Protoporphyrin => 2 proton + Protoheme in the cytosol. Ferrochelatase, Cytosol, encoded by U3S_RS12020.
- Farnesyl diphosphate + Water + Protoheme => Heme O + Diphosphate in the cytosol. Heme O synthase (EC 2.5.1.-), encoded by U3S_RS07840.
- UroporphyrinogenI + 4 proton => 4 Carbon dioxide + Coproporphyrinogen I in the cytosol. uroporphyrinogen decarboxylase (uroporphyrinogen I) (EC 4.1.1.37), encoded by U3S_RS12025.

Genes: U3S_RS10645, U3S_RS12020, U3S_RS12315, U3S_RS11100, U3S_RS07840, U3S_RS11115, U3S_RS11105, U3S_RS12015, U3S_RS11110, U3S_RS12025

Subsystem: Heme synthesis